One subsystem of Pseudomonas_E_sp_S3_bc03_testmultiplegenomes (TheMEMOLab/SalmonMicrobialGenomeAtlas_SMGA), a genome-scale metabolic model of an organism or community that the file does not name: 12 reactions and 36 genes.
The model file names no subsystems; reactions are grouped by the subsystem or pathway that their identifiers have in BiGG, VMH, KEGG or MetaCyc, so a group may be only a fragment of its pathway.

- NAD+ + CoA + Acetaldehyde <=> H+ + NADH + Acetyl-CoA in the cytosol. acetaldehyde NAD plus oxidoreductase CoA acetylating (EC 1.2.1.10), encoded by Pseudomonas_E_sp._S3_bc03__testmultiplegenomes.RAST.CDS.116 or Pseudomonas_E_sp._S3_bc03__testmultiplegenomes.RAST.CDS.4618 or Pseudomonas_E_sp._S3_bc03__testmultiplegenomes.RAST.CDS.3406 or Pseudomonas_E_sp._S3_bc03__testmultiplegenomes.RAST.CDS.258 or Pseudomonas_E_sp._S3_bc03__testmultiplegenomes.RAST.CDS.5527 or Pseudomonas_E_sp._S3_bc03__testmultiplegenomes.RAST.CDS.1347.
- 5 H+ + Acetyl-CoA + Succinyl-CoA => CoA + 3-Oxoadipyl-CoA in the cytosol. Succinyl CoA acetyl CoA C acyltransferase (EC 2.3.1.-, 2.3.1.16, 2.3.1.174), encoded by Pseudomonas_E_sp._S3_bc03__testmultiplegenomes.RAST.CDS.5496 or Pseudomonas_E_sp._S3_bc03__testmultiplegenomes.RAST.CDS.1394.
- 4 H+ + NAD+ + (3S)-3-Hydroxyadipyl-CoA <=> NADH + 3-Oxoadipyl-CoA in the cytosol. S 3 hydroxyacyl CoA NAD plus oxidoreductase (EC 1.1.1.157, 1.1.1.35), encoded by Pseudomonas_E_sp._S3_bc03__testmultiplegenomes.RAST.CDS.2432 or Pseudomonas_E_sp._S3_bc03__testmultiplegenomes.RAST.CDS.4870 or Pseudomonas_E_sp._S3_bc03__testmultiplegenomes.RAST.CDS.874 or Pseudomonas_E_sp._S3_bc03__testmultiplegenomes.RAST.CDS.873.
- CoA + (5Z)-7-carboxy-3-oxohept-5-enoyl-CoA <=> Acetyl-CoA + 5-Carboxy-2-pentenoyl-CoA in the cytosol. R09839 (EC 2.3.1.16), encoded by Pseudomonas_E_sp._S3_bc03__testmultiplegenomes.RAST.CDS.5496 or Pseudomonas_E_sp._S3_bc03__testmultiplegenomes.RAST.CDS.5500.
- H2O + 5-Carboxy-2-pentenoyl-CoA <=> H+ + (3S)-3-Hydroxyadipyl-CoA in the cytosol. 3S 3 hydroxyacyl CoA hydro lyase (EC 4.2.1.17), encoded by Pseudomonas_E_sp._S3_bc03__testmultiplegenomes.RAST.CDS.5501.
- 2-Oxoglutarate + L-Phenylalanine <=> L-Glutamate + Phenylpyruvate in the cytosol. L Phenylalanine 2 oxoglutarate aminotransferase (EC 2.6.1.1, 2.6.1.5, 2.6.1.57), encoded by Pseudomonas_E_sp._S3_bc03__testmultiplegenomes.RAST.CDS.727 or (Pseudomonas_E_sp._S3_bc03__testmultiplegenomes.RAST.CDS.727 or Pseudomonas_E_sp._S3_bc03__testmultiplegenomes.RAST.CDS.1147) or (Pseudomonas_E_sp._S3_bc03__testmultiplegenomes.RAST.CDS.4678 and Pseudomonas_E_sp._S3_bc03__testmultiplegenomes.RAST.CDS.1801) or (Pseudomonas_E_sp._S3_bc03__testmultiplegenomes.RAST.CDS.5297 or Pseudomonas_E_sp._S3_bc03__testmultiplegenomes.RAST.CDS.1147 or Pseudomonas_E_sp._S3_bc03__testmultiplegenomes.RAST.CDS.6003 or Pseudomonas_E_sp._S3_bc03__testmultiplegenomes.RAST.CDS.158 or Pseudomonas_E_sp._S3_bc03__testmultiplegenomes.RAST.CDS.2872 or Pseudomonas_E_sp._S3_bc03__testmultiplegenomes.RAST.CDS.840).
- O2 + Phenylpyruvate => CO2 + 2-Hydroxyphenylacetate in the cytosol. Phenylpyruvate oxygen oxidoreductase hydroxylating decarboxylating (EC 1.13.11.27), encoded by Pseudomonas_E_sp._S3_bc03__testmultiplegenomes.RAST.CDS.6013 or Pseudomonas_E_sp._S3_bc03__testmultiplegenomes.RAST.CDS.3628.
- O2 + L-Phenylalanine + Tetrahydrobiopterin => H2O + L-Tyrosine + 6,7-Dihydrobiopterin in the cytosol. L Phenylalanine tetrahydrobiopterin oxygen oxidoreductase 4 hydroxylating (EC 1.14.16.1), encoded by Pseudomonas_E_sp._S3_bc03__testmultiplegenomes.RAST.CDS.1145.
- H2O + NAD+ + Phenylacetaldehyde <=> H+ + NADH + Phenylacetic acid in the cytosol. Phenylacetaldehyde NAD plus oxidoreductase (EC 1.2.1.39, 1.2.1.5), encoded by Pseudomonas_E_sp._S3_bc03__testmultiplegenomes.RAST.CDS.5511.
- ATP + CoA + Phenylacetic acid => 2 H+ + Diphosphate + AMP + Phenylacetyl-CoA in the cytosol. Phenylacetate CoA ligase (EC 6.2.1.30), encoded by Pseudomonas_E_sp._S3_bc03__testmultiplegenomes.RAST.CDS.5495.
- H+ + O2 + NADPH + Phenylacetyl-CoA => H2O + NADP+ + 2-(1,2-Epoxy-1,2-dihydrophenyl)acetyl-CoA in the cytosol. phenylacetyl CoA oxygen oxidoreductase 1 2 epoxidizing (EC 1.14.13.149), encoded by Pseudomonas_E_sp._S3_bc03__testmultiplegenomes.RAST.CDS.5489 or Pseudomonas_E_sp._S3_bc03__testmultiplegenomes.RAST.CDS.5493 or Pseudomonas_E_sp._S3_bc03__testmultiplegenomes.RAST.CDS.5491 or Pseudomonas_E_sp._S3_bc03__testmultiplegenomes.RAST.CDS.5492 or Pseudomonas_E_sp._S3_bc03__testmultiplegenomes.RAST.CDS.5490.
- H2O + H+ + 2 Phenylacetamide <=> Ammonium + Phenylacetic acid in the cytosol. 2 phenylacetamide amidohydrolase (EC 3.5.1.4), encoded by Pseudomonas_E_sp._S3_bc03__testmultiplegenomes.RAST.CDS.3370 or Pseudomonas_E_sp._S3_bc03__testmultiplegenomes.RAST.CDS.5663 or Pseudomonas_E_sp._S3_bc03__testmultiplegenomes.RAST.CDS.4003.

Subsystem: Phenylalanine metabolism